Biosynthesis of secondary metabolites - Raphidiopsis curvata (part 2 of 2)
KEGG pathway rcs01110
Organism: Raphidiopsis curvata (Prokaryotes > Bacteria > Cyanobacteriota > Raphidiopsis)
Derived from the reference map by orthology, which does not show that the pathway is active here.

Further reactions:
  4-Hydroxy-3-polyprenylbenzoate <=> 2-Polyprenylphenol. 2-Polyprenylphenol + CO2 <=> 4-Hydroxy-3-polyprenylbenzoate (R04985, EC 4.1.1.98). Catalysed by 4-hydroxy-3-polyprenylbenzoate decarboxylase: NIES932_00810; flavin prenyltransferase: NIES932_17520.
  2-Polyprenyl-6-methoxyphenol <=> 2-Methoxy-6-all-trans-polyprenyl-1,4-benzoquinol. 2-Polyprenyl-6-methoxyphenol + Oxygen <=> 2-Methoxy-6-all-trans-polyprenyl-1,4-benzoquinol + H2O (R12658, EC 1.14.13.-). Catalysed by 2-octaprenyl-6-methoxyphenol hydroxylase: NIES932_01350.
  D-Fructose 6-phosphate <=> D-Mannose 6-phosphate. D-Mannose 6-phosphate <=> D-Fructose 6-phosphate (R00772, EC 5.3.1.8). Catalysed by mannose-6-phosphate isomerase: NIES932_17900.
  D-Mannose 6-phosphate <=> D-Mannose 1-phosphate (R01818, EC 5.4.2.8). Catalysed by mannose-1-phosphate guanylyltransferase / phosphomannomutase: NIES932_23060.
  D-Mannose 1-phosphate <=> GDP-mannose. GTP + D-Mannose 1-phosphate <=> Diphosphate + GDP-mannose (R00885, EC 2.7.7.13). Catalysed by mannose-1-phosphate guanylyltransferase: NIES932_20080, NIES932_28310; mannose-1-phosphate guanylyltransferase: NIES932_18530; mannose-1-phosphate guanylyltransferase / phosphomannomutase: NIES932_23060.
  Uroporphyrinogen III <=> Precorrin 2. 2 S-Adenosyl-L-methionine + Uroporphyrinogen III <=> 2 S-Adenosyl-L-homocysteine + Precorrin 2 (R03194, EC 2.1.1.107). Catalysed by uroporphyrin-III C-methyltransferase: NIES932_18960, NIES932_21790; uroporphyrinogen III methyltransferase / synthase: NIES932_21780.
  Anthraniloyl-CoA <=> 2-Methylquinolin-4-ol. Anthraniloyl-CoA + 2 Malonyl-CoA <=> 2-Methylquinolin-4-ol + 3 CO2 + 3 CoA (R12049, EC 2.3.1.-). Catalysed by acyl carrier protein: NIES932_12710.
  Indoleglycerol phosphate <=> Indole. Indoleglycerol phosphate <=> Indole + D-Glyceraldehyde 3-phosphate (R02340, EC 4.2.1.20). Catalysed by tryptophan synthase alpha chain: NIES932_05400; tryptophan synthase beta chain: NIES932_13700.
  L-Methionine <=> S-Adenosyl-L-methionine. Orthophosphate + Diphosphate + S-Adenosyl-L-methionine <=> ATP + L-Methionine + H2O (R00177, EC 2.5.1.6). Catalysed by S-adenosylmethionine synthetase: NIES932_23570.
  L-4-Hydroxyphenylglycine + L-Arginine + L-Serine <=> Nocardicin G. 5 ATP + 3 L-4-Hydroxyphenylglycine + L-Arginine + L-Serine + H2O <=> 5 AMP + 5 Diphosphate + Nocardicin G + L-4-Hydroxyphenylglycyl-L-arginine (R10880). Catalysed by MbtH protein: NIES932_19530.
  Acetyl-CoA + Oxaloacetate <=> Citrate. Citrate + CoA <=> Acetyl-CoA + H2O + Oxaloacetate (R00351, EC 2.3.3.5). Catalysed by 2-methylcitrate synthase: NIES932_03600.
  Citrate <=> cis-Aconitate. Citrate <=> cis-Aconitate + H2O (R01325, EC 4.2.1.3). Catalysed by aconitate hydratase 2 / 2-methylisocitrate dehydratase: NIES932_27530.
  cis-Aconitate <=> Isocitrate. Isocitrate <=> cis-Aconitate + H2O (R01900, EC 4.2.1.3). Catalysed by aconitate hydratase 2 / 2-methylisocitrate dehydratase: NIES932_27530.
  L-Arogenate <=> L-Tyrosine. L-Arogenate + NADP+ <=> L-Tyrosine + CO2 + NADPH + H+ (R00733, EC 1.3.1.78). Catalysed by arogenate dehydrogenase (NADP+): NIES932_09070.
  L-Arogenate <=> L-Phenylalanine. L-Arogenate <=> L-Phenylalanine + H2O + CO2 (R00691, EC 4.2.1.51). Catalysed by prephenate dehydratase: NIES932_07160.
  L-Histidine => Hercynine. L-Histidine + 3 S-Adenosyl-L-methionine + H+ <=> Hercynine + 3 S-Adenosyl-L-homocysteine (R01169, EC 2.1.1.44). Catalysed by L-histidine Nalpha-methyltransferase: NIES932_31230.
  trans,trans-Farnesyl diphosphate <=> di-trans,poly-cis-Undecaprenyl diphosphate. trans,trans-Farnesyl diphosphate + 8 Isopentenyl diphosphate <=> di-trans,poly-cis-Undecaprenyl diphosphate + 8 Diphosphate (R06447, EC 2.5.1.31). Catalysed by undecaprenyl diphosphate synthase: NIES932_18650.
  Acyl-carrier protein + Malonyl-CoA <=> Malonyl-[acyl-carrier protein]. Malonyl-CoA + Acyl-carrier protein <=> CoA + Malonyl-[acyl-carrier protein] (R01626, EC 2.3.1.39). Catalysed by [acyl-carrier-protein] S-malonyltransferase: NIES932_17450.
  Acetyl-CoA <=> Malonyl-CoA. ATP + Acetyl-CoA + HCO3- <=> ADP + Orthophosphate + Malonyl-CoA (R00742, EC 6.4.1.2). Catalysed by acetyl-CoA carboxylase, biotin carboxylase subunit: accC (NIES932_22210); acetyl-CoA carboxylase carboxyl transferase subunit alpha: NIES932_03030; acetyl-CoA carboxylase carboxyl transferase subunit beta: NIES932_10620; acetyl-CoA carboxylase biotin carboxyl carrier protein: NIES932_15990.
  Acetaldehyde <=> Acetate. Acetaldehyde + NAD+ + H2O <=> Acetate + NADH + H+ (R00710, EC 1.2.1.3). Catalysed by aldehyde dehydrogenase (NAD+): NIES932_20350.
  Acetate <=> Acetyl-CoA. ATP + Acetate + CoA <=> AMP + Diphosphate + Acetyl-CoA (R00235, EC 6.2.1.1). Catalysed by acetyl-CoA synthetase: NIES932_30660.
  Malonyl-CoA <=> Dodecanoyl-[acyl-carrier protein]. Malonyl-CoA + Acetyl-CoA <=> Dodecanoyl-[acyl-carrier protein] (R11671). Catalysed by 3-oxoacyl-[acyl-carrier protein] reductase: NIES932_19520, NIES932_25570, NIES932_28530; enoyl-[acyl-carrier protein] reductase I: NIES932_00460; [acyl-carrier-protein] S-malonyltransferase: NIES932_17450.
  L-Aspartate <=> Oxaloacetate. L-Aspartate + 2-Oxoglutarate <=> Oxaloacetate + L-Glutamate (R00355, EC 2.6.1.1). Catalysed by aspartate aminotransferase: NIES932_08180.
  Pyruvate <=> Phosphoenolpyruvate. ATP + Pyruvate + H2O <=> AMP + Phosphoenolpyruvate + Orthophosphate (R00199, EC 2.7.9.2). Catalysed by pyruvate, water dikinase: NIES932_01200, NIES932_23940, NIES932_24470.
  Pyruvate <=> Phosphoenolpyruvate. ATP + Pyruvate <=> ADP + Phosphoenolpyruvate (R00200, EC 2.7.1.40). Catalysed by pyruvate kinase: NIES932_07820, NIES932_30690.
  Pyruvate <=> Acetyl-CoA. Pyruvate + CoA + NAD+ <=> Acetyl-CoA + CO2 + NADH + H+ (R00209, EC 1.2.1.104). Catalysed by pyruvate dehydrogenase E1 component subunit alpha: NIES932_24030; pyruvate dehydrogenase E1 component subunit beta: NIES932_24100; dihydrolipoyl dehydrogenase: NIES932_09000; pyruvate dehydrogenase E2 component (dihydrolipoyllysine-residue acetyltransferase): NIES932_02530.
  Pyruvate <=> Acetyl-CoA. 2 Reduced ferredoxin + Acetyl-CoA + CO2 + 2 H+ <=> 2 Oxidized ferredoxin + Pyruvate + CoA (R01196, EC 1.2.7.1). Catalysed by pyruvate-ferredoxin/flavodoxin oxidoreductase: nifJ (NIES932_23900).
  4-Coumarate <=> 4-Hydroxystyrene. 4-Coumarate <=> 4-Hydroxystyrene + CO2 (R02952, EC 4.1.1.102). Catalysed by flavin prenyltransferase: NIES932_17520.
  L-Tyrosine <=> 3-(4-Hydroxyphenyl)pyruvate. L-Tyrosine + 2-Oxoglutarate <=> 3-(4-Hydroxyphenyl)pyruvate + L-Glutamate (R00734, EC 2.6.1.1, 2.6.1.9). Catalysed by aspartate aminotransferase: NIES932_08180; histidinol-phosphate aminotransferase: NIES932_29550.
  Geranylgeranyl diphosphate <=> Phytyl diphosphate. Geranylgeranyl diphosphate + 3 H+ + 3 NADPH <=> Phytyl diphosphate + 3 NADP+ (R02063, EC 1.3.1.83). Catalysed by geranylgeranyl diphosphate/geranylgeranyl-bacteriochlorophyllide a reductase: NIES932_03680.
  Geranylgeranyl diphosphate <=> all-trans-Nonaprenyl diphosphate. Geranylgeranyl diphosphate + 5 Isopentenyl diphosphate <=> all-trans-Nonaprenyl diphosphate + 5 Diphosphate (R09251, EC 2.5.1.85). Catalysed by all-trans-nonaprenyl-diphosphate synthase: NIES932_25550.
  Dimethylallyl diphosphate <=> tRNA containing 6-isopentenyladenosine. Dimethylallyl diphosphate + tRNA adenine <=> Diphosphate + tRNA containing 6-isopentenyladenosine (R01122, EC 2.5.1.75). Catalysed by tRNA dimethylallyltransferase: NIES932_19880.
  Dimethylallyl diphosphate <=> 1-Hydroxy-2-methyl-2-butenyl 4-diphosphate. Dimethylallyl diphosphate + 2 Oxidized ferredoxin + H2O <=> 1-Hydroxy-2-methyl-2-butenyl 4-diphosphate + 2 Reduced ferredoxin + 2 H+ (R08210, EC 1.17.7.4). Catalysed by 4-hydroxy-3-methylbut-2-en-1-yl diphosphate reductase: NIES932_27490.
  L-Valine <=> 3-Methyl-2-oxobutanoic acid. L-Valine + Pyruvate <=> 3-Methyl-2-oxobutanoic acid + L-Alanine (R01215, EC 2.6.1.66). Catalysed by valine--pyruvate aminotransferase: NIES932_03500.
  L-Valine <=> 3-Methyl-2-oxobutanoic acid. L-Valine + H2O + NAD+ <=> 3-Methyl-2-oxobutanoic acid + Ammonia + NADH + H+ (R01434, EC 1.4.1.9). Catalysed by leucine dehydrogenase: NIES932_21970.
  L-Isoleucine <=> (S)-3-Methyl-2-oxopentanoic acid. L-Isoleucine + NAD+ + H2O <=> (S)-3-Methyl-2-oxopentanoic acid + Ammonia + NADH + H+ (R02196, EC 1.4.1.9). Catalysed by leucine dehydrogenase: NIES932_21970.
  2-Oxoglutarate <=> Succinyl-CoA. 2-Oxoglutarate + CoA + NAD+ <=> Succinyl-CoA + CO2 + NADH + H+ (R08549, EC 1.2.1.105). Catalysed by dihydrolipoyl dehydrogenase: NIES932_09000.
  L-Glutamate <=> L-Glutamyl 5-phosphate. ATP + L-Glutamate <=> ADP + L-Glutamyl 5-phosphate (R00239, EC 2.7.2.11). Catalysed by glutamate 5-kinase: NIES932_01790.
  L-Glutamate <=> N-Acetyl-L-glutamate. Acetyl-CoA + L-Glutamate <=> CoA + N-Acetyl-L-glutamate (R00259, EC 2.3.1.1). Catalysed by glutamate N-acetyltransferase / amino-acid N-acetyltransferase: NIES932_29450.
  N-Acetyl-L-glutamate <=> N-Acetyl-L-glutamate 5-phosphate. ATP + N-Acetyl-L-glutamate <=> ADP + N-Acetyl-L-glutamate 5-phosphate (R02649, EC 2.7.2.8). Catalysed by acetylglutamate kinase: NIES932_20140.
  Uroporphyrinogen I <=> Coproporphyrinogen I. Uroporphyrinogen I <=> Coproporphyrinogen I + 4 CO2 (R04972, EC 4.1.1.37). Catalysed by uroporphyrinogen decarboxylase: NIES932_00040.
  Protoporphyrin <=> Magnesium protoporphyrin. ATP + Protoporphyrin + Magnesium cation + H2O <=> ADP + Orthophosphate + Magnesium protoporphyrin + 2 H+ (R03877, EC 6.6.1.1). Catalysed by magnesium chelatase subunit H: NIES932_23840, NIES932_31400; magnesium chelatase subunit I: NIES932_24010.
  Magnesium protoporphyrin <=> Magnesium protoporphyrin monomethyl ester. S-Adenosyl-L-methionine + Magnesium protoporphyrin <=> S-Adenosyl-L-homocysteine + Magnesium protoporphyrin monomethyl ester (R04237, EC 2.1.1.11). Catalysed by magnesium-protoporphyrin O-methyltransferase: NIES932_31180.
  Magnesium protoporphyrin monomethyl ester <=> 13(1)-Hydroxy-magnesium-protoporphyrin IX 13-monomethyl ester. Magnesium protoporphyrin monomethyl ester + NADPH + H+ + Oxygen <=> 13(1)-Hydroxy-magnesium-protoporphyrin IX 13-monomethyl ester + NADP+ + H2O (R06265, EC 1.14.13.81). Catalysed by magnesium-protoporphyrin IX monomethyl ester (oxidative) cyclase: NIES932_00860.
  13(1)-Hydroxy-magnesium-protoporphyrin IX 13-monomethyl ester <=> 13(1)-Oxo-magnesium-protoporphyrin IX 13-monomethyl ester. 13(1)-Hydroxy-magnesium-protoporphyrin IX 13-monomethyl ester + NADPH + H+ + Oxygen <=> 13(1)-Oxo-magnesium-protoporphyrin IX 13-monomethyl ester + NADP+ + 2 H2O (R06266, EC 1.14.13.81). Catalysed by magnesium-protoporphyrin IX monomethyl ester (oxidative) cyclase: NIES932_00860.
  13(1)-Oxo-magnesium-protoporphyrin IX 13-monomethyl ester <=> Divinylprotochlorophyllide. 13(1)-Oxo-magnesium-protoporphyrin IX 13-monomethyl ester + NADPH + H+ + Oxygen <=> Divinylprotochlorophyllide + NADP+ + 2 H2O (R06267, EC 1.14.13.81). Catalysed by magnesium-protoporphyrin IX monomethyl ester (oxidative) cyclase: NIES932_00860.
  Biliverdin <=> (3Z)-Phycocyanobilin. Biliverdin + 4 Reduced ferredoxin <=> (3Z)-Phycocyanobilin + 4 Oxidized ferredoxin (R05817, EC 1.3.7.5). Catalysed by phycocyanobilin:ferredoxin oxidoreductase: NIES932_22690.
  Heme <=> Heme O. Heme + H2O + trans,trans-Farnesyl diphosphate <=> Heme O + Diphosphate (R07411, EC 2.5.1.141). Catalysed by heme o synthase: NIES932_23000.
  Heme O <=> Heme A. Heme O + H2O + 2 Acceptor <=> Heme A + 2 Reduced acceptor (R07412, EC 1.17.99.9). Catalysed by heme a synthase: NIES932_22990.
  Heme <=> Biliverdin. Heme + 6 Reduced ferredoxin + 3 Oxygen + 6 H+ <=> Biliverdin + Fe2+ + CO + 6 Oxidized ferredoxin + 3 H2O (R11579, EC 1.14.15.20). Catalysed by heme oxygenase (biliverdin-producing, ferredoxin): NIES932_12660.
  Heme <=> Biliverdin-IX-delta. Heme + 3 Reduced acceptor + 3 Oxygen <=> Biliverdin-IX-delta + CO + Fe2+ + 3 Acceptor + 3 H2O (R11816, EC 1.14.99.58). Catalysed by heme oxygenase (biliverdin-IX-beta and delta-forming): NIES932_02790.
  3-Phospho-D-glycerate <=> 3-Phospho-D-glyceroyl phosphate. ATP + 3-Phospho-D-glycerate <=> ADP + 3-Phospho-D-glyceroyl phosphate (R01512, EC 2.7.2.3). Catalysed by phosphoglycerate kinase: NIES932_25510.
  3-Phospho-D-glycerate <=> 3-Phosphonooxypyruvate. 3-Phospho-D-glycerate + NAD+ <=> 3-Phosphonooxypyruvate + NADH + H+ (R01513, EC 1.1.1.95). Catalysed by D-3-phosphoglycerate dehydrogenase / 2-oxoglutarate reductase: NIES932_06880, NIES932_28460.
  L-Serine <=> Pyruvate. L-Serine <=> Pyruvate + Ammonia (R00220, EC 4.3.1.19). Catalysed by threonine dehydratase: NIES932_07750.
  L-Homocysteine <=> L-Methionine. 5-Methyltetrahydrofolate + L-Homocysteine <=> Tetrahydrofolate + L-Methionine (R00946, EC 2.1.1.13). Catalysed by 5-methyltetrahydrofolate--homocysteine methyltransferase: NIES932_13550.
  2-(2'-Methylthio)ethylmalic acid <=> 3-(2'-Methylthio)ethylmalic acid (R08620, EC 4.2.1.170). Catalysed by 3-isopropylmalate/(R)-2-methylmalate dehydratase large subunit: NIES932_23460.
  2-Phospho-D-glycerate <=> Phosphoenolpyruvate. 2-Phospho-D-glycerate <=> Phosphoenolpyruvate + H2O (R00658, EC 4.2.1.11). Catalysed by enolase 1/2/3: NIES932_11640.
  2-Phospho-D-glycerate <=> 3-Phospho-D-glycerate (R01518, EC 5.4.2.12). Catalysed by 2,3-bisphosphoglycerate-independent phosphoglycerate mutase: NIES932_09970.
  Ammonia <=> L-Glutamine. L-Glutamine + H2O <=> L-Glutamate + Ammonia (R00256, EC 3.5.1.2, 6.3.5.5). Catalysed by glutaminase: NIES932_14790; carbamoyl-phosphate synthase large subunit: carB; carbamoyl-phosphate synthase small subunit: NIES932_12080; phosphoribosylformylglycinamidine synthase subunit PurQ / glutaminase: NIES932_23510.
  L-Proline <=> (S)-1-Pyrroline-5-carboxylate. L-Proline + NAD+ <=> (S)-1-Pyrroline-5-carboxylate + NADH + H+ (R01248, EC 1.5.1.2). Catalysed by pyrroline-5-carboxylate reductase: NIES932_05230.
  L-Proline <=> (S)-1-Pyrroline-5-carboxylate. L-Proline + NADP+ <=> (S)-1-Pyrroline-5-carboxylate + NADPH + H+ (R01251, EC 1.5.1.2). Catalysed by pyrroline-5-carboxylate reductase: NIES932_05230.
  L-Proline <=> (S)-1-Pyrroline-5-carboxylate. L-Proline + Quinone <=> (S)-1-Pyrroline-5-carboxylate + Hydroquinone (R01253, EC 1.5.5.2). Catalysed by RHH-type transcriptional regulator, proline utilization regulon repressor / proline dehydrogenase / delta 1-pyrroline-5-carboxylate dehydrogenase: NIES932_01950.
  Links D-Glyceraldehyde and D-Glycerate. D-Glyceraldehyde + NAD+ + H2O <=> D-Glycerate + NADH + H+ (R01752, EC 1.2.1.3). Catalysed by aldehyde dehydrogenase (NAD+): NIES932_20350.
  Phosphatidate <=> CDP-diacylglycerol. CTP + Phosphatidate <=> Diphosphate + CDP-diacylglycerol (R01799, EC 2.7.7.41). Catalysed by phosphatidate cytidylyltransferase: NIES932_05120.
  Phosphatidate <=> 1-Acyl-sn-glycerol 3-phosphate. Phosphatidate + CoA <=> 1-Acyl-sn-glycerol 3-phosphate + Acyl-CoA (R02241, EC 2.3.1.51). Catalysed by 1-acyl-sn-glycerol-3-phosphate acyltransferase: NIES932_05180.
  1,2-Diacyl-sn-glycerol <=> Phosphatidate. ATP + 1,2-Diacyl-sn-glycerol <=> ADP + Phosphatidate (R02240, EC 2.7.1.107). Catalysed by diacylglycerol kinase (ATP): NIES932_17550.
  Links Triacylglycerol and 1,2-Diacyl-sn-glycerol. Triacylglycerol + CoA <=> 1,2-Diacyl-sn-glycerol + Acyl-CoA (R02251, EC 2.3.1.20). Catalysed by diacylglycerol/phytol O-acyltransferase: NIES932_13270.
  ADP <=> ATP. ATP + NDP <=> ADP + Nucleoside triphosphate (R00331, EC 2.7.4.6). Catalysed by nucleoside-diphosphate kinase: NIES932_30620.
  L-Glutamate 5-semialdehyde <=> L-Glutamyl 5-phosphate. L-Glutamate 5-semialdehyde + Orthophosphate + NADP+ <=> L-Glutamyl 5-phosphate + NADPH + H+ (R03313, EC 1.2.1.41). Catalysed by glutamate-5-semialdehyde dehydrogenase: NIES932_04330, NIES932_13530.
  N-Acetyl-L-glutamate 5-semialdehyde <=> N-Acetyl-L-glutamate 5-phosphate. N-Acetyl-L-glutamate 5-semialdehyde + Orthophosphate + NADP+ <=> N-Acetyl-L-glutamate 5-phosphate + NADPH + H+ (R03443, EC 1.2.1.38). Catalysed by N-acetyl-gamma-glutamyl-phosphate reductase: NIES932_11630.
  L-Ornithine <=> L-Proline. L-Ornithine <=> L-Proline + Ammonia (R00671, EC 4.3.1.12). Catalysed by arginine dihydrolase / ornithine cyclodeaminase: NIES932_23560.
  sn-Glycerol 3-phosphate <=> Glycerone phosphate. sn-Glycerol 3-phosphate + NAD+ <=> Glycerone phosphate + NADH + H+ (R00842, EC 1.1.1.94). Catalysed by glycerol-3-phosphate dehydrogenase (NAD(P)+): NIES932_23740.
  sn-Glycerol 3-phosphate <=> Glycerone phosphate. sn-Glycerol 3-phosphate + NADP+ <=> Glycerone phosphate + NADPH + H+ (R00844, EC 1.1.1.94). Catalysed by glycerol-3-phosphate dehydrogenase (NAD(P)+): NIES932_23740.
  sn-Glycerol 3-phosphate <=> 1-Acyl-sn-glycerol 3-phosphate. Acyl phosphate + sn-Glycerol 3-phosphate <=> 1-Acyl-sn-glycerol 3-phosphate + Orthophosphate (R12241, EC 2.3.1.275). Catalysed by acyl phosphate:glycerol-3-phosphate acyltransferase: NIES932_08440.
  D-Ribulose 5-phosphate <=> D-Xylulose 5-phosphate (R01529, EC 5.1.3.1). Catalysed by ribulose-phosphate 3-epimerase: NIES932_20820.
  2-Polyprenyl-6-methoxyphenol <=> 2-Polyprenyl-6-methoxy-1,4-benzoquinone. 2-Polyprenyl-6-methoxyphenol + Oxygen <=> 2-Polyprenyl-6-methoxy-1,4-benzoquinone + H2O (R08773, EC 1.14.13.-). Catalysed by 2-octaprenyl-6-methoxyphenol hydroxylase: NIES932_01350.
  D-Fructose 6-phosphate <=> D-Fructose 1,6-bisphosphate. ATP + D-Fructose 6-phosphate <=> ADP + D-Fructose 1,6-bisphosphate (R00756, EC 2.7.1.11). Catalysed by ATP-dependent phosphofructokinase / diphosphate-dependent phosphofructokinase: NIES932_23920.
  D-Fructose 1,6-bisphosphate <=> Glycerone phosphate + D-Glyceraldehyde 3-phosphate (R01068, EC 4.1.2.13). Catalysed by fructose-bisphosphate aldolase, class II: NIES932_30420.
  D-Glyceraldehyde 3-phosphate <=> Glycerone phosphate (R01015, EC 5.3.1.1). Catalysed by triosephosphate isomerase (TIM): NIES932_07460.
  D-Glyceraldehyde 3-phosphate <=> 3-Phospho-D-glyceroyl phosphate. D-Glyceraldehyde 3-phosphate + Orthophosphate + NAD+ <=> 3-Phospho-D-glyceroyl phosphate + NADH + H+ (R01061, EC 1.2.1.12, 1.2.1.59). Catalysed by glyceraldehyde 3-phosphate dehydrogenase (phosphorylating): NIES932_00500; glyceraldehyde-3-phosphate dehydrogenase (NAD(P)+) (phosphorylating): NIES932_05340.
  D-Glyceraldehyde 3-phosphate <=> 3-Phospho-D-glyceroyl phosphate. D-Glyceraldehyde 3-phosphate + Orthophosphate + NADP+ <=> 3-Phospho-D-glyceroyl phosphate + NADPH + H+ (R01063, EC 1.2.1.59). Catalysed by glyceraldehyde-3-phosphate dehydrogenase (NAD(P)+) (phosphorylating): NIES932_05340.
  D-Glyceraldehyde 3-phosphate + D-Fructose 6-phosphate <=> D-Erythrose 4-phosphate + D-Xylulose 5-phosphate. D-Fructose 6-phosphate + D-Glyceraldehyde 3-phosphate <=> D-Erythrose 4-phosphate + D-Xylulose 5-phosphate (R01067, EC 2.2.1.1). Catalysed by transketolase: NIES932_12730, NIES932_28100, NIES932_28110.
  D-Glyceraldehyde 3-phosphate + Sedoheptulose 7-phosphate <=> D-Xylulose 5-phosphate + D-Ribose 5-phosphate. Sedoheptulose 7-phosphate + D-Glyceraldehyde 3-phosphate <=> D-Ribose 5-phosphate + D-Xylulose 5-phosphate (R01641, EC 2.2.1.1). Catalysed by transketolase: NIES932_12730, NIES932_28100, NIES932_28110.
  D-Ribose 5-phosphate <=> 5-Phospho-alpha-D-ribose 1-diphosphate. ATP + D-Ribose 5-phosphate <=> AMP + 5-Phospho-alpha-D-ribose 1-diphosphate (R01049, EC 2.7.6.1). Catalysed by ribose-phosphate pyrophosphokinase: NIES932_11940.
  D-Ribose 5-phosphate <=> D-Ribulose 5-phosphate (R01056, EC 5.3.1.6). Catalysed by ribose 5-phosphate isomerase A: NIES932_05490.
  D-Glyceraldehyde 3-phosphate + Sedoheptulose 7-phosphate <=> D-Erythrose 4-phosphate + D-Fructose 6-phosphate. Sedoheptulose 7-phosphate + D-Glyceraldehyde 3-phosphate <=> D-Erythrose 4-phosphate + D-Fructose 6-phosphate (R08575, EC 2.2.1.2). Catalysed by transaldolase: NIES932_00510.
  D-Fructose 6-phosphate <=> D-Fructose 1,6-bisphosphate. D-Fructose 1,6-bisphosphate + H2O <=> D-Fructose 6-phosphate + Orthophosphate (R00762, EC 3.1.3.11). Catalysed by fructose-1,6-bisphosphatase I: NIES932_24000; fructose-1,6-bisphosphatase II / sedoheptulose-1,7-bisphosphatase: glpX (NIES932_24720).
  D-Fructose 6-phosphate <=> D-Fructose 1,6-bisphosphate. Diphosphate + D-Fructose 6-phosphate <=> Orthophosphate + D-Fructose 1,6-bisphosphate (R00764, EC 2.7.1.90). Catalysed by ATP-dependent phosphofructokinase / diphosphate-dependent phosphofructokinase: NIES932_23920.
  2-Oxoadipate <=> Glutaryl-CoA. 2-Oxoadipate + CoA + NAD+ <=> Glutaryl-CoA + CO2 + NADH + H+ (R01933, EC 1.2.1.-). Catalysed by dihydrolipoyl dehydrogenase: NIES932_09000.
  Indole <=> L-Tryptophan. L-Serine + Indole <=> L-Tryptophan + H2O (R00674, EC 4.2.1.20). Catalysed by tryptophan synthase alpha chain: NIES932_05400; tryptophan synthase beta chain: NIES932_13700.
  L-Arginine <=> Agmatine. L-Arginine <=> Agmatine + CO2 (R00566, EC 4.1.1.19). Catalysed by arginine decarboxylase: NIES932_00350, NIES932_20070.
  Agmatine <=> Putrescine. Agmatine + H2O <=> Putrescine + Urea (R01157, EC 3.5.3.11). Catalysed by agmatinase: NIES932_03420, NIES932_15810.
  Isocitrate <=> Oxalosuccinate. Isocitrate + NADP+ <=> Oxalosuccinate + NADPH + H+ (R01899, EC 1.1.1.42). Catalysed by isocitrate dehydrogenase: NIES932_20850.
  Oxalosuccinate <=> 2-Oxoglutarate. Oxalosuccinate <=> 2-Oxoglutarate + CO2 (R00268, EC 1.1.1.42). Catalysed by isocitrate dehydrogenase: NIES932_20850.
  alpha-D-Glucose 6-phosphate <=> beta-D-Glucose 6-phosphate (R02739, EC 5.3.1.9). Catalysed by glucose-6-phosphate isomerase: NIES932_29740.
  beta-D-Glucose 6-phosphate <=> D-Glucono-1,5-lactone 6-phosphate. beta-D-Glucose 6-phosphate + NADP+ <=> D-Glucono-1,5-lactone 6-phosphate + NADPH + H+ (R02736, EC 1.1.1.363, 1.1.1.49). Catalysed by glucose-6-phosphate 1-dehydrogenase: NIES932_23990.
  D-Glucono-1,5-lactone 6-phosphate <=> 6-Phospho-D-gluconate. D-Glucono-1,5-lactone 6-phosphate + H2O <=> 6-Phospho-D-gluconate (R02035, EC 3.1.1.31). Catalysed by 6-phosphogluconolactonase: NIES932_04780.
  6-Phospho-D-gluconate <=> D-Ribulose 5-phosphate. 6-Phospho-D-gluconate + NADP+ <=> D-Ribulose 5-phosphate + CO2 + NADPH + H+ (R01528, EC 1.1.1.44). Catalysed by 6-phosphogluconate dehydrogenase: NIES932_15370.
  6-Phospho-D-gluconate <=> D-Ribulose 5-phosphate. 6-Phospho-D-gluconate + NAD+ <=> D-Ribulose 5-phosphate + CO2 + NADH + H+ (R10221, EC 1.1.1.343). Catalysed by 6-phosphogluconate dehydrogenase: NIES932_15370.
  beta-D-Glucose 6-phosphate <=> D-Glucono-1,5-lactone 6-phosphate. beta-D-Glucose 6-phosphate + NAD+ <=> D-Glucono-1,5-lactone 6-phosphate + NADH + H+ (R10907, EC 1.1.1.363). Catalysed by glucose-6-phosphate 1-dehydrogenase: NIES932_23990.
  alpha-D-Glucose 6-phosphate <=> beta-D-Fructose 6-phosphate (R02740, EC 5.3.1.9). Catalysed by glucose-6-phosphate isomerase: NIES932_29740.
  alpha-D-Glucose 6-phosphate <=> D-Fructose 6-phosphate (R13199, EC 5.3.1.9). Catalysed by glucose-6-phosphate isomerase: NIES932_29740.
  D-Glucose 6-phosphate <=> D-Glucose. ATP + D-Glucose <=> ADP + D-Glucose 6-phosphate (R00299, EC 2.7.1.2). Catalysed by glucokinase: NIES932_24040; glucokinase: NIES932_26790.
  D-Glucose 6-phosphate <=> D-Fructose 6-phosphate (R00771, EC 5.3.1.9). Catalysed by glucose-6-phosphate isomerase: NIES932_29740.
  1D-myo-Inositol 3-phosphate <=> myo-Inositol. 1D-myo-Inositol 3-phosphate + H2O <=> myo-Inositol + Orthophosphate (R01187, EC 3.1.3.25). Catalysed by myo-inositol-1(or 4)-monophosphatase: NIES932_00430, NIES932_30050.
  Starch <=> D-Glucose 1-phosphate. Starch + Orthophosphate <=> Amylose + D-Glucose 1-phosphate (R02111, EC 2.4.1.1). Catalysed by glycogen phosphorylase: NIES932_07480; 4-alpha-glucanotransferase: NIES932_05160.
  Starch <=> Maltose + Dextrin. Starch <=> Dextrin + Maltose (R02112, EC 3.2.1.133). Catalysed by cyclomaltodextrinase / maltogenic alpha-amylase / neopullulanase: NIES932_06470.
  Maltodextrin <=> Maltose. Maltodextrin + H2O <=> Maltose (R11262, EC 3.2.1.133). Catalysed by cyclomaltodextrinase / maltogenic alpha-amylase / neopullulanase: NIES932_06470.
  L-Homoserine <=> O-Succinyl-L-homoserine. Succinyl-CoA + L-Homoserine <=> CoA + O-Succinyl-L-homoserine (R01777, EC 2.3.1.46). Catalysed by homoserine O-acetyltransferase/O-succinyltransferase: NIES932_26600.
  Succinate <=> Succinyl-CoA. ATP + Succinate + CoA <=> ADP + Orthophosphate + Succinyl-CoA (R00405, EC 6.2.1.5). Catalysed by succinyl-CoA synthetase alpha subunit: NIES932_13350; succinyl-CoA synthetase beta subunit: NIES932_13360.
  Succinate <=> Fumarate. Quinone + Succinate <=> Hydroquinone + Fumarate (R02164, EC 1.3.5.1). Catalysed by succinate dehydrogenase flavoprotein subunit: NIES932_17120; succinate dehydrogenase iron-sulfur subunit: NIES932_22150; succinate dehydrogenase cytochrome b subunit: NIES932_12700.
  L-Threonine <=> 2-Oxobutanoate. L-Threonine <=> 2-Oxobutanoate + Ammonia (R00996, EC 4.3.1.19). Catalysed by threonine dehydratase: NIES932_07750.
  (2'S)-Deoxymyxol 2'-alpha-L-fucoside <=> (3R,2'S)-Myxol 2'-alpha-L-fucoside (R07556, EC 1.14.13.-). Catalysed by beta-carotene hydroxylase: NIES932_23610.
  Geranyl diphosphate <=> all-trans-Nonaprenyl diphosphate. Geranyl diphosphate + 7 Isopentenyl diphosphate <=> all-trans-Nonaprenyl diphosphate + 7 Diphosphate (R09250, EC 2.5.1.84). Catalysed by all-trans-nonaprenyl-diphosphate synthase: NIES932_25550.
  beta-Carotene <=> Echinenone (R12179). Catalysed by beta-carotene ketolase (CrtO type): NIES932_18700.
  Links Echinenone and 3'-Hydroxyechinenone. Echinenone + 2 Reduced ferredoxin + H+ + Oxygen <=> 3'-Hydroxyechinenone + 2 Oxidized ferredoxin + H2O (R07561, EC 1.14.13.-). Catalysed by beta-carotene hydroxylase: NIES932_23610.
  Echinenone <=> Canthaxanthin (R12180). Catalysed by beta-carotene ketolase (CrtO type): NIES932_18700.
  Zeaxanthin <=> Zeaxanthin diglucoside. Zeaxanthin + 2 UDP-glucose <=> Zeaxanthin diglucoside + 2 UDP (R07574, EC 2.4.1.276). Catalysed by zeaxanthin glucosyltransferase: NIES932_15200.
  Penicillin <=> Penicilloic acid. Penicillin + H2O <=> Penicilloic acid (R06363, EC 3.5.2.6). Catalysed by beta-lactamase class A: NIES932_03400.
  Fe-coproporphyrin III <=> Coproporphyrin III. Fe-coproporphyrin III + 2 H+ <=> Coproporphyrin III + Fe2+ (R11329, EC 4.99.1.9). Catalysed by protoporphyrin/coproporphyrin ferrochelatase: NIES932_17770, NIES932_29880.
  Aminofructose 6-phosphate <=> Iminoerythrose 4-phosphate. Aminofructose 6-phosphate + D-Ribose 5-phosphate <=> Iminoerythrose 4-phosphate + Sedoheptulose 7-phosphate (R06590, EC 2.2.1.1). Catalysed by transketolase: NIES932_12730, NIES932_28100, NIES932_28110.
  AMP <=> ADP. ATP + AMP <=> 2 ADP (R00127, EC 2.7.4.3). Catalysed by adenylate kinase: NIES932_09860.
  IMP <=> 1-(5'-Phosphoribosyl)-5-formamido-4-imidazolecarboxamide. IMP + H2O <=> 1-(5'-Phosphoribosyl)-5-formamido-4-imidazolecarboxamide (R01127, EC 3.5.4.10). Catalysed by phosphoribosylaminoimidazolecarboxamide formyltransferase / IMP cyclohydrolase: NIES932_16470.
  IMP <=> Xanthosine 5'-phosphate. IMP + NAD+ + H2O <=> Xanthosine 5'-phosphate + NADH + H+ (R01130, EC 1.1.1.205). Catalysed by IMP dehydrogenase: NIES932_08520.
  Xanthosine 5'-phosphate <=> Xanthosine. Xanthosine 5'-phosphate + H2O <=> Xanthosine + Orthophosphate (R02719, EC 3.1.3.5). Catalysed by 5'-nucleotidase: NIES932_00920; 5'/3'-nucleotidase: NIES932_11240.
  L-Asparagine <=> L-Aspartate. L-Asparagine + H2O <=> L-Aspartate + Ammonia (R00485, EC 3.5.1.1). Catalysed by L-asparaginase: NIES932_20590; L-asparaginase / beta-aspartyl-peptidase: NIES932_10080.
  Sulfate <=> Adenylyl sulfate. ATP + Sulfate <=> Diphosphate + Adenylyl sulfate (R00529, EC 2.7.7.4). Catalysed by sulfate adenylyltransferase: NIES932_24970.
  Ethanol <=> Acetaldehyde. Ethanol + NAD+ <=> Acetaldehyde + NADH + H+ (R00754, EC 1.1.1.1). Catalysed by S-(hydroxymethyl)glutathione dehydrogenase / alcohol dehydrogenase: NIES932_28160; acetaldehyde dehydrogenase / alcohol dehydrogenase: NIES932_05620.
  5-Phosphoribosylamine <=> 5-Phospho-alpha-D-ribose 1-diphosphate. 5-Phosphoribosylamine + Diphosphate + L-Glutamate <=> L-Glutamine + 5-Phospho-alpha-D-ribose 1-diphosphate + H2O (R01072, EC 2.4.2.14). Catalysed by amidophosphoribosyltransferase: NIES932_09510.
  L-Leucine <=> 4-Methyl-2-oxopentanoate. L-Leucine + H2O + NAD+ <=> 4-Methyl-2-oxopentanoate + Ammonia + NADH + H+ (R01088, EC 1.4.1.9). Catalysed by leucine dehydrogenase: NIES932_21970.
  beta-D-Glucose <=> beta-D-Glucose 6-phosphate. ATP + beta-D-Glucose <=> ADP + beta-D-Glucose 6-phosphate (R01600, EC 2.7.1.2). Catalysed by glucokinase: NIES932_24040; glucokinase: NIES932_26790.
  alpha-D-Glucose <=> alpha-D-Glucose 6-phosphate. ATP + alpha-D-Glucose <=> ADP + alpha-D-Glucose 6-phosphate (R01786, EC 2.7.1.2). Catalysed by glucokinase: NIES932_24040; glucokinase: NIES932_26790.
  N-Acetylornithine <=> N-Acetyl-L-glutamate 5-semialdehyde. N-Acetylornithine + 2-Oxoglutarate <=> N-Acetyl-L-glutamate 5-semialdehyde + L-Glutamate (R02283, EC 2.6.1.11). Catalysed by acetylornithine/N-succinyldiaminopimelate aminotransferase: NIES932_19230.
  Bilirubin <=> Biliverdin. Bilirubin + NAD+ <=> Biliverdin + NADH + H+ (R02391, EC 1.3.1.24). Catalysed by biliverdin reductase: NIES932_04580.
  Bilirubin <=> Biliverdin. Bilirubin + NADP+ <=> Biliverdin + NADPH + H+ (R02393, EC 1.3.1.24). Catalysed by biliverdin reductase: NIES932_04580.
  5-Phosphoribosylamine <=> 5'-Phosphoribosylglycinamide. ATP + 5-Phosphoribosylamine + Glycine <=> ADP + Orthophosphate + 5'-Phosphoribosylglycinamide (R04144, EC 6.3.4.13). Catalysed by phosphoribosylamine---glycine ligase: NIES932_08060.
  5'-Phosphoribosylglycinamide <=> 5'-Phosphoribosyl-N-formylglycinamide. 10-Formyltetrahydrofolate + 5'-Phosphoribosylglycinamide <=> Tetrahydrofolate + 5'-Phosphoribosyl-N-formylglycinamide (R04325, EC 2.1.2.2). Catalysed by phosphoribosylglycinamide formyltransferase 1: NIES932_08140.
  5'-Phosphoribosyl-N-formylglycinamide <=> 2-(Formamido)-N1-(5'-phosphoribosyl)acetamidine. ATP + 5'-Phosphoribosyl-N-formylglycinamide + L-Glutamine + H2O <=> ADP + Orthophosphate + 2-(Formamido)-N1-(5'-phosphoribosyl)acetamidine + L-Glutamate (R04463, EC 6.3.5.3). Catalysed by phosphoribosylformylglycinamidine synthase subunit PurS: NIES932_25770; phosphoribosylformylglycinamidine synthase subunit PurQ / glutaminase: NIES932_23510; phosphoribosylformylglycinamidine synthase subunit PurL: NIES932_09500.
  2-(Formamido)-N1-(5'-phosphoribosyl)acetamidine <=> Aminoimidazole ribotide. ATP + 2-(Formamido)-N1-(5'-phosphoribosyl)acetamidine <=> ADP + Orthophosphate + Aminoimidazole ribotide (R04208, EC 6.3.3.1). Catalysed by phosphoribosylformylglycinamidine cyclo-ligase: NIES932_01970.
  Aminoimidazole ribotide <=> 5-Carboxyamino-1-(5-phospho-D-ribosyl)imidazole. ATP + Aminoimidazole ribotide + HCO3- <=> ADP + Orthophosphate + 5-Carboxyamino-1-(5-phospho-D-ribosyl)imidazole (R07404, EC 6.3.4.18). Catalysed by 5-(carboxyamino)imidazole ribonucleotide synthase: NIES932_05210.
  5-Carboxyamino-1-(5-phospho-D-ribosyl)imidazole <=> 1-(5-Phospho-D-ribosyl)-5-amino-4-imidazolecarboxylate (R07405, EC 5.4.99.18). Catalysed by 5-(carboxyamino)imidazole ribonucleotide mutase: NIES932_12540.
  1-(5-Phospho-D-ribosyl)-5-amino-4-imidazolecarboxylate <=> 1-(5'-Phosphoribosyl)-5-amino-4-(N-succinocarboxamide)-imidazole. ATP + 1-(5-Phospho-D-ribosyl)-5-amino-4-imidazolecarboxylate + L-Aspartate <=> ADP + Orthophosphate + 1-(5'-Phosphoribosyl)-5-amino-4-(N-succinocarboxamide)-imidazole (R04591, EC 6.3.2.6). Catalysed by phosphoribosylaminoimidazole-succinocarboxamide synthase: NIES932_21130.
  1-(5'-Phosphoribosyl)-5-amino-4-(N-succinocarboxamide)-imidazole <=> 1-(5'-Phosphoribosyl)-5-amino-4-imidazolecarboxamide. 1-(5'-Phosphoribosyl)-5-amino-4-(N-succinocarboxamide)-imidazole <=> Fumarate + 1-(5'-Phosphoribosyl)-5-amino-4-imidazolecarboxamide (R04559, EC 4.3.2.2). Catalysed by adenylosuccinate lyase: NIES932_17780.
  1-(5'-Phosphoribosyl)-5-amino-4-imidazolecarboxamide <=> 1-(5'-Phosphoribosyl)-5-formamido-4-imidazolecarboxamide. 10-Formyltetrahydrofolate + 1-(5'-Phosphoribosyl)-5-amino-4-imidazolecarboxamide <=> Tetrahydrofolate + 1-(5'-Phosphoribosyl)-5-formamido-4-imidazolecarboxamide (R04560, EC 2.1.2.3). Catalysed by phosphoribosylaminoimidazolecarboxamide formyltransferase / IMP cyclohydrolase: NIES932_16470.
  Chlorophyllide <=> Protochlorophyllide. Chlorophyllide + NADP+ <=> Protochlorophyllide + NADPH + H+ (R03845, EC 1.3.1.33). Catalysed by protochlorophyllide reductase: NIES932_25100.
  Chlorophyllide <=> Protochlorophyllide. Chlorophyllide + Oxidized ferredoxin + 2 ADP + 2 Orthophosphate <=> Protochlorophyllide + Reduced ferredoxin + 2 ATP + 2 H2O (R06282, EC 1.3.7.7). Catalysed by light-independent protochlorophyllide reductase subunit L: chlL (NIES932_05950); light-independent protochlorophyllide reductase subunit N: NIES932_05970.
  Chlorophyllide <=> Chlorophyll a. Chlorophyllide + Phytyl diphosphate <=> Chlorophyll a + Diphosphate (R06284, EC 2.5.1.62). Catalysed by chlorophyll/bacteriochlorophyll a synthase: NIES932_22260.
  Chlorophyllide b <=> Chlorophyll b. Chlorophyllide b + Phytyl diphosphate <=> Chlorophyll b + Diphosphate (R09067, EC 2.5.1.62). Catalysed by chlorophyll/bacteriochlorophyll a synthase: NIES932_22260.
  Bacteriochlorophyllide a <=> Geranylgeranyl bacteriochlorophyllide a. Geranylgeranyl diphosphate + Bacteriochlorophyllide a <=> Geranylgeranyl bacteriochlorophyllide a + Diphosphate (R11514, EC 2.5.1.133). Catalysed by chlorophyll/bacteriochlorophyll a synthase: NIES932_22260.
  Divinyl chlorophyllide a <=> Divinylprotochlorophyllide. Divinyl chlorophyllide a + NADP+ <=> Divinylprotochlorophyllide + NADPH + H+ (R06286, EC 1.3.1.33). Catalysed by protochlorophyllide reductase: NIES932_25100.
  Diplopterol <=> Squalene. Squalene + H2O <=> Diplopterol (R07323, EC 4.2.1.129). Catalysed by squalene-hopene/tetraprenyl-beta-curcumene cyclase: NIES932_04490.
  Bacteriochlorophyll a <=> Geranylgeranyl bacteriochlorophyllide a. Bacteriochlorophyll a + 3 NADP+ <=> Geranylgeranyl bacteriochlorophyllide a + 3 NADPH + 3 H+ (R11226, EC 1.3.1.111). Catalysed by geranylgeranyl diphosphate/geranylgeranyl-bacteriochlorophyllide a reductase: NIES932_03680.
  D-Fructose <=> D-Fructose 6-phosphate. ATP + D-Fructose <=> ADP + D-Fructose 6-phosphate (R00760, EC 2.7.1.4). Catalysed by fructokinase: NIES932_10740.
  Links UDP-glucose and UDP-6-sulfoquinovose. UDP-glucose + Sulfite <=> UDP-6-sulfoquinovose + H2O (R05775, EC 3.13.1.1). Catalysed by UDP-sulfoquinovose synthase: NIES932_21170.
  Prephytoene diphosphate <=> all-trans-Phytoene + Diphosphate (R07270, EC 2.5.1.32). Catalysed by 15-cis-phytoene synthase: NIES932_16720.
  Enzyme N6-(dihydrolipoyl)lysine + NAD+ <=> Enzyme N6-(lipoyl)lysine + NADH + H+ (R07618, EC 1.8.1.4). Catalysed by dihydrolipoyl dehydrogenase: NIES932_09000.

Other genes on the map:
  NIES932_17430: fatty acid/phospholipid synthesis protein PlsX [K03621; EC 2.3.1.274]

Modules complete in this genome:
  Lysine biosynthesis, DAP aminotransferase pathway, aspartate => lysine (M00527)
  Cysteine biosynthesis, serine => cysteine (M00021)
  Tryptophan biosynthesis, chorismate => tryptophan (M00023)
  C10-C20 isoprenoid biosynthesis, bacteria (M00364)
  Threonine biosynthesis, aspartate => homoserine => threonine (M00018)
  Heme biosynthesis, plants and bacteria, glutamate => heme (M00121)
  C5 isoprenoid biosynthesis, non-mevalonate pathway (M00096)
  Leucine biosynthesis, 2-oxoisovalerate => 2-oxoisocaproate (M00432)
  dTDP-L-Rha biosynthesis, Glc-1P => dTDP-L-Rha (M00793)
  Phylloquinone biosynthesis, chorismate (+ phytyl-PP) => phylloquinol (M00932)
  Ornithine-ammonia cycle (M00978)
  Zeaxanthin biosynthesis, lycopene => beta-carotene => zeaxanthin (M01045)

Related pathways:
  Glycolysis / Gluconeogenesis; Citrate cycle (TCA cycle); Pentose phosphate pathway; Ascorbate and aldarate metabolism; Steroid biosynthesis; Ubiquinone and other terpenoid-quinone biosynthesis; Arginine biosynthesis; Purine metabolism; Alanine, aspartate and glutamate metabolism; Glycine, serine and threonine metabolism; Monobactam biosynthesis; Cysteine and methionine metabolism; Valine, leucine and isoleucine degradation; Valine, leucine and isoleucine biosynthesis; Lysine biosynthesis; Carbapenem biosynthesis; Histidine metabolism; Tryptophan metabolism; Phenylalanine, tyrosine and tryptophan biosynthesis; Novobiocin biosynthesis; Phosphonate and phosphinate metabolism; Cyanoamino acid metabolism; Starch and sucrose metabolism; Streptomycin biosynthesis; Polyketide sugar unit biosynthesis; Acarbose and validamycin biosynthesis; Glycerophospholipid metabolism; Glyoxylate and dicarboxylate metabolism; Butanoate metabolism; Riboflavin metabolism; Pantothenate and CoA biosynthesis; Porphyrin metabolism; Terpenoid backbone biosynthesis; Carotenoid biosynthesis; Sesquiterpenoid and triterpenoid biosynthesis
